One subsystem of Lactobacillus paracasei subsp. paracasei Lpp189 (Tjmoutinho/Lactobacillus), a genome-scale metabolic model of Lacticaseibacillus paracasei subsp. paracasei Lpp189: 3 reactions and 2 genes.
The model file names no subsystems; reactions are grouped by the subsystem or pathway that their identifiers have in BiGG, VMH, KEGG or MetaCyc, so a group may be only a fragment of its pathway.

1. ATP:riboflavin 5'-phosphotransferase, EC 2.7.1.26
   ATP + Riboflavin <=> ADP + FMN + H+  (cytosol)
   Genes: 1256203_._3_._peg_._1039 and 1256203_._3_._peg_._1039

2. ATP:FMN adenylyltransferase, EC 2.7.7.2
   ATP + FMN => PPi + FAD  (cytosol)
   Genes: 1256203_._3_._peg_._1039 and 1256203_._3_._peg_._1039

3. 2,5-Diamino-6-hydroxy-4-(5-phosphoribosylamino)-pyrimidine 2-aminohydrolase, EC 3.5.4.26
   H2O + H+ + 2,5-Diamino-6-(5'-phosphoribosylamino)-4-pyrimidineone => NH3 + 5-Amino-6--5-phosphoribosylaminouracil  (cytosol)
   Genes: 1256203_._3_._peg_._528

Genes: 1256203_._3_._peg_._1039, 1256203_._3_._peg_._528

Subsystem: Riboflavin metabolism